Pyruvate metabolism - Virgibacillus sp. MSP4-1
KEGG pathway vim00620
Organism: Virgibacillus sp. MSP4-1 (Prokaryotes > Bacteria > Bacilli > Virgibacillus)
The steps and any description are KEGG's general ones. This genome's genes are matched to them by orthology.
Class: Metabolism > Carbohydrate metabolism

Pyruvate oxidation, pyruvate => acetyl-CoA (module M00307, complete in this genome):
1) Pyruvate + Thiamin diphosphate => 2-(alpha-Hydroxyethyl)thiamine diphosphate. Pyruvate + Thiamin diphosphate <=> 2-(alpha-Hydroxyethyl)thiamine diphosphate + CO2 (R00014, EC 1.2.4.1). Catalysed by pyruvate dehydrogenase E1 component subunit alpha: pdhA (GWK91_03740); pyruvate dehydrogenase E1 component subunit beta: GWK91_03745.
2) 2-(alpha-Hydroxyethyl)thiamine diphosphate + Enzyme N6-(lipoyl)lysine <=> [Dihydrolipoyllysine-residue acetyltransferase] S-acetyldihydrolipoyllysine + Thiamin diphosphate (R03270, EC 1.2.4.1). Catalysed by pyruvate dehydrogenase E1 component subunit alpha: pdhA; pyruvate dehydrogenase E1 component subunit beta: GWK91_03745.
3) [Dihydrolipoyllysine-residue acetyltransferase] S-acetyldihydrolipoyllysine <=> Acetyl-CoA + Enzyme N6-(dihydrolipoyl)lysine. Acetyl-CoA + Enzyme N6-(dihydrolipoyl)lysine <=> CoA + [Dihydrolipoyllysine-residue acetyltransferase] S-acetyldihydrolipoyllysine (R02569, EC 2.3.1.12). Catalysed by pyruvate dehydrogenase E2 component (dihydrolipoyllysine-residue acetyltransferase): GWK91_03750.
- Alternative to steps 1-3: Pyruvate => Acetyl-CoA. Pyruvate + CoA + NAD+ <=> Acetyl-CoA + CO2 + NADH + H+ (R00209, EC 1.2.1.104). Catalysed by pyruvate dehydrogenase E1 component subunit alpha: pdhA; pyruvate dehydrogenase E1 component subunit beta: GWK91_03745; dihydrolipoyl dehydrogenase: lpdA (GWK91_03755), lpdA (GWK91_06875); pyruvate dehydrogenase E2 component (dihydrolipoyllysine-residue acetyltransferase): GWK91_03750. Alternatively: 2 Reduced ferredoxin + Acetyl-CoA + CO2 + 2 H+ <=> 2 Oxidized ferredoxin + Pyruvate + CoA (R01196, EC 1.2.7.11). Catalysed by 2-oxoglutarate/2-oxoacid ferredoxin oxidoreductase subunit alpha: GWK91_04865; 2-oxoglutarate/2-oxoacid ferredoxin oxidoreductase subunit beta: GWK91_04870.
4) Enzyme N6-(dihydrolipoyl)lysine <=> Enzyme N6-(lipoyl)lysine. Enzyme N6-(dihydrolipoyl)lysine + NAD+ <=> Enzyme N6-(lipoyl)lysine + NADH + H+ (R07618, EC 1.8.1.4). Catalysed by dihydrolipoyl dehydrogenase: lpdA.

Phosphate acetyltransferase-acetate kinase pathway, acetyl-CoA => acetate (module M00579, complete in this genome):
1) Acetyl-CoA <=> Acetyl phosphate. Acetyl-CoA + Orthophosphate <=> CoA + Acetyl phosphate (R00230, EC 2.3.1.8). Catalysed by phosphate acetyltransferase: pta (GWK91_11850).
2) Acetyl phosphate <=> Acetate. ATP + Acetate <=> ADP + Acetyl phosphate (R00315, EC 2.7.2.1). Catalysed by acetate kinase: GWK91_08680.

Further reactions:
- Oxaloacetate <=> (S)-Malate. (S)-Malate + NAD+ <=> Oxaloacetate + NADH + H+ (R00342, EC 1.1.1.37). Catalysed by malate dehydrogenase: mdh (GWK91_08530).
- Phosphoenolpyruvate => Pyruvate. ATP + Pyruvate <=> ADP + Phosphoenolpyruvate (R00200, EC 2.7.1.40). Catalysed by pyruvate kinase: pyk (GWK91_08560).
- Acetyl phosphate => Acetate. Acetyl phosphate + H2O <=> Acetate + Orthophosphate (R00317, EC 3.6.1.7). Catalysed by acylphosphatase: GWK91_10435.
- Acetate <=> Acetyl adenylate. ATP + Acetate <=> Diphosphate + Acetyl adenylate (R00316, EC 6.2.1.1). Catalysed by acetyl-CoA synthetase: GWK91_05145, acsA (GWK91_13260), GWK91_15850.
- Acetyl adenylate <=> Acetyl-CoA. Acetyl adenylate + CoA <=> AMP + Acetyl-CoA (R00236, EC 6.2.1.1). Catalysed by acetyl-CoA synthetase: GWK91_05145, acsA, GWK91_15850.
- Acetyl-CoA => Acetoacetyl-CoA. 2 Acetyl-CoA <=> CoA + Acetoacetyl-CoA (R00238, EC 2.3.1.9). Catalysed by acetyl-CoA C-acetyltransferase: GWK91_05460, GWK91_10545, GWK91_11790.
- Acetyl-CoA => (S)-Malate. (S)-Malate + CoA <=> Acetyl-CoA + H2O + Glyoxylate (R00472, EC 2.3.3.9). Catalysed by malate synthase: GWK91_12605, aceB (GWK91_15365).
- (S)-Malate <=> Pyruvate. (S)-Malate + NAD+ <=> Pyruvate + CO2 + NADH + H+ (R00214, EC 1.1.1.38). Catalysed by malate dehydrogenase (oxaloacetate-decarboxylating): GWK91_08585.
- Pyruvate => Oxaloacetate. ATP + Pyruvate + HCO3- <=> ADP + Orthophosphate + Oxaloacetate (R00344, EC 6.4.1.1). Catalysed by pyruvate carboxylase: pyc (GWK91_03860).
- Acetate <=> Acetyl-CoA. Succinyl-CoA + Acetate <=> Acetyl-CoA + Succinate (R10343, EC 2.8.3.18). Catalysed by succinyl-CoA:acetate CoA-transferase: GWK91_05325.
- Acetyl-CoA => Malonyl-CoA. ATP + Acetyl-CoA + HCO3- <=> ADP + Orthophosphate + Malonyl-CoA (R00742, EC 6.4.1.2). Catalysed by acetyl-CoA carboxylase, biotin carboxylase subunit: GWK91_03045, accC (GWK91_07055); acetyl-CoA carboxylase carboxyl transferase subunit alpha: accA (GWK91_08570); acetyl-CoA carboxylase carboxyl transferase subunit beta: GWK91_08575; acetyl-CoA carboxylase biotin carboxyl carrier protein: GWK91_03000, GWK91_05120, accB (GWK91_07060).
- Acetyl-CoA => alpha-Isopropylmalate. alpha-Isopropylmalate + CoA <=> Acetyl-CoA + 3-Methyl-2-oxobutanoic acid + H2O (R01213, EC 2.3.3.13). Catalysed by 2-isopropylmalate synthase: GWK91_14620.
- Oxaloacetate <=> Phosphoenolpyruvate. ATP + Oxaloacetate <=> ADP + Phosphoenolpyruvate + CO2 (R00341, EC 4.1.1.49). Catalysed by phosphoenolpyruvate carboxykinase (ATP): pckA (GWK91_09080).
- Phosphoenolpyruvate => Pyruvate. Nucleoside triphosphate + Pyruvate <=> NDP + Phosphoenolpyruvate (R02320, EC 2.7.1.40). Catalysed by pyruvate kinase: pyk.
- (S)-Malate <=> Fumarate. (S)-Malate <=> Fumarate + H2O (R01082, EC 4.2.1.2). Catalysed by fumarate hydratase, class II: fumC (GWK91_00835).
- (S)-Malate <=> Oxaloacetate. (S)-Malate + FAD <=> Oxaloacetate + FADH2 (R01257, EC 1.1.5.4). Catalysed by malate dehydrogenase (quinone): GWK91_12595.
- (S)-Lactate => Acetate. (S)-Lactate + Oxygen <=> Acetate + CO2 + H2O (R00319, EC 1.13.12.4). Catalysed by lactate 2-monooxygenase: GWK91_05300.
- Acetaldehyde <=> Acetate. Acetaldehyde + NAD+ + H2O <=> Acetate + NADH + H+ (R00710, EC 1.2.1.3). Catalysed by aldehyde dehydrogenase (NAD+): GWK91_06750, GWK91_09720, GWK91_10855.
- Acetaldehyde <=> Acetate. Acetaldehyde + NADP+ + H2O <=> Acetate + NADPH + H+ (R00711, EC 1.2.1.-). Catalysed by aldehyde dehydrogenase: GWK91_10395.
- Ethanol <=> Acetaldehyde. Ethanol + NAD+ <=> Acetaldehyde + NADH + H+ (R00754, EC 1.1.1.1). Catalysed by S-(hydroxymethyl)glutathione dehydrogenase / alcohol dehydrogenase: GWK91_15765.
- (R)-S-Lactoylglutathione => (R)-Lactate. (R)-S-Lactoylglutathione + H2O <=> Glutathione + (R)-Lactate (R01736, EC 3.1.2.6). Catalysed by hydroxyacylglutathione hydrolase: GWK91_07235.
- Methylglyoxal <=> (S)-Lactaldehyde. (S)-Lactaldehyde + NADP+ <=> Methylglyoxal + NADPH + H+ (R02260, EC 1.1.1.283). Catalysed by methylglyoxal/glyoxal reductase: GWK91_00610.
- (R)-S-Lactoylglutathione <=> Methylglyoxal. (R)-S-Lactoylglutathione <=> Glutathione + Methylglyoxal (R02530, EC 4.4.1.5). Catalysed by lactoylglutathione lyase: GWK91_01665.

Compounds on the reference map, across all species:
Pyruvate; Acetyl-CoA; Acetate; Oxaloacetate; Succinate; Formate; Thiamin diphosphate; Phosphoenolpyruvate; Malonyl-CoA; Acetaldehyde; Fumarate; (S)-Malate; (S)-Lactate; Acetyl phosphate; (R)-Lactate; Acetoacetyl-CoA; (S)-Lactaldehyde; Ethanol; Methylglyoxal; (R)-Lactaldehyde; (R)-2-Hydroxybutane-1,2,4-tricarboxylate; (R)-2-Ethylmalate; alpha-Isopropylmalate; Acetylenedicarboxylate; (R)-S-Lactoylglutathione; 2-Hydroxyethylenedicarboxylate; 2-(alpha-Hydroxyethyl)thiamine diphosphate; Acetyl adenylate; 2-Propylmalate; Enzyme N6-(lipoyl)lysine; Enzyme N6-(dihydrolipoyl)lysine; [Dihydrolipoyllysine-residue acetyltransferase] S-acetyldihydrolipoyllysine

Modules complete in this genome:
- Phosphate acetyltransferase-acetate kinase pathway, acetyl-CoA => acetate (M00579)
- Pyruvate oxidation, pyruvate => acetyl-CoA (M00307)

Related pathways:
- Glycolysis / Gluconeogenesis; Citrate cycle (TCA cycle); Fatty acid biosynthesis; Alanine, aspartate and glutamate metabolism; Glycine, serine and threonine metabolism; Valine, leucine and isoleucine biosynthesis; Lysine biosynthesis; Glyoxylate and dicarboxylate metabolism; Propanoate metabolism; Butanoate metabolism; Nicotinate and nicotinamide metabolism
